Valine, leucine and isoleucine degradation in Amycolatopsis mediterranei S699
Subsystem of Path2Models BMID000000142473, a genome-scale metabolic model of Amycolatopsis mediterranei S699. It holds 28 reactions and 55 genes.
The model assigns no subsystems; reactions are grouped by the KEGG pathway of their KEGG reaction, so a group may be only a fragment of its pathway. Arrows are two-way because the pipeline did not curate directions.

- CoA + acetoacetyl-CoA(4-) <-> 2 acetyl-CoA(4-) in the intracellular. Acetyl-CoA:acetyl-CoA C-acetyltransferase (EC 2.3.1.16, 2.3.1.9), encoded by AMES_1568 or AMES_2522 or AMES_2527 or AMES_3343 or AMES_3791 or AMES_6848 or AMES_7091 or AMES_7776 or AMES_7986 or AMES_9097.
- acetoacetate + acetyl-CoA(4-) <-> (3S)-3-hydroxy-3-methylglutaryl-CoA(5-) in the intracellular. (S)-3-hydroxy-3-methylglutaryl-CoA acetoacetate-lyase (acetyl-CoA-forming) (EC 4.1.3.4), encoded by AMES_0971 or AMES_1452.
- H2O + 3-methylglutaconyl-CoA <-> (3S)-3-hydroxy-3-methylglutaryl-CoA(5-) in the intracellular. (S)-3-Hydroxy-3-methylglutaryl-CoA hydro-lyase (trans-3-methylglutaconyl-CoA-forming) (EC 4.2.1.18), encoded by AMES_6567.
- H(+) + [Dihydrolipoyllysine-residue (2-methylpropanoyl)transferase] S-(2-methylpropanoyl)dihydrolipoyllysine + Thiamine diphosphate <-> 2-Methyl-1-hydroxypropyl-TPP + Enzyme N6-(lipoyl)lysine in the intracellular. R07600 (EC 1.2.4.4), encoded by AMES_7014.
- 2 H(+) + 3-methyl-2-oxobutanoate + Thiamine diphosphate <-> CO(2) + 2-Methyl-1-hydroxypropyl-TPP in the intracellular. R07599 (EC 1.2.4.4), encoded by AMES_7014.
- 2 H(+) + (S)-3-methyl-2-oxovalerate + Thiamine diphosphate <-> CO(2) + 2-Methyl-1-hydroxybutyl-TPP in the intracellular. R07603 (EC 1.2.4.4), encoded by AMES_7014 or AMES_0917 or AMES_2078 or AMES_2149 or AMES_6826.
- H(+) + [Dihydrolipoyllysine-residue (2-methylpropanoyl)transferase] S-(2-methylbutanoyl)dihydrolipoyllysine + Thiamine diphosphate <-> 2-Methyl-1-hydroxybutyl-TPP + Enzyme N6-(lipoyl)lysine in the intracellular. R07604 (EC 1.2.4.4), encoded by AMES_7014 or AMES_0917 or AMES_2078 or AMES_2149 or AMES_6826.
- H(+) + NADH(2-) + Enzyme N6-(lipoyl)lysine <-> dihydrolipoylprotein + NAD(+) in the intracellular. enzyme N6-(dihydrolipoyl)lysine:NAD+ oxidoreductase (EC 1.8.1.4), encoded by AMES_0917 or AMES_2078 or AMES_2149 or AMES_6826 or AMES_0538 or AMES_0539 or AMES_2148 or AMES_7014 or AMES_1971 or AMES_2096 or AMES_7457 or AMES_7458 or AMES_7459 or AMES_9079 or AMES_9080 or AMES_9081.
- dihydrolipoylprotein + 2-methylbutanoyl-CoA <-> CoA + [Dihydrolipoyllysine-residue (2-methylpropanoyl)transferase] S-(2-methylbutanoyl)dihydrolipoyllysine in the intracellular. (S)-2-methylbutanoyl-CoA:enzyme N6-(dihydrolipoyl)lysine S-(2-methylbutanoyl)transferase (EC 2.3.1.168), encoded by AMES_0917 or AMES_2078 or AMES_2149 or AMES_6826 or AMES_7014.
- 3-hydroxy-2-isobutyrate + NAD(+) <-> H(+) + NADH(2-) + (S)-methylmalonate semialdehyde in the intracellular. 3-Hydroxy-2-methylpropanoate:NAD+ oxidoreductase (EC 1.1.1.31, 1.1.1.35), encoded by AMES_7775.
- CoA + NAD(+) + (S)-methylmalonate semialdehyde <-> NADH(2-) + CO(2) + propionyl-CoA(4-) in the intracellular. (S)-Methylmalonate semialdehyde:NAD+ oxidoreductase (CoA-propanoylating) (EC 1.2.1.27), encoded by AMES_3012 or AMES_6536.
- 2 H(+) + 4-methyl-2-oxopentanoate + Thiamine diphosphate <-> CO(2) + 3-Methyl-1-hydroxybutyl-TPP in the intracellular. R07601 (EC 1.2.4.4), encoded by AMES_7014.
- H(+) + [Dihydrolipoyllysine-residue (2-methylpropanoyl)transferase] S-(3-methylbutanoyl)dihydrolipoyllysine + Thiamine diphosphate <-> 3-Methyl-1-hydroxybutyl-TPP + Enzyme N6-(lipoyl)lysine in the intracellular. R07602 (EC 1.2.4.4), encoded by AMES_7014.
- H(+) + NADH(2-) + 2-methylacetoacetyl-CoA(4-) <-> (2S,3S)-3-hydroxy-2-methylbutanoyl-CoA(4-) + NAD(+) in the intracellular. (2S,3S)-3-hydroxy-2-methylbutanoyl-CoA:NAD+ oxidoreductase (EC 1.1.1.178, 1.1.1.35), encoded by AMES_7775.
- H2O + 2-methylbut-2-enoyl-CoA <-> (2S,3S)-3-hydroxy-2-methylbutanoyl-CoA(4-) in the intracellular. (2S,3S)-3-Hydroxy-2-methylbutanoyl-CoA hydro-liase (EC 4.2.1.17), encoded by AMES_0540 or AMES_1603 or AMES_2454 or AMES_2530 or AMES_3338 or AMES_3347 or AMES_3811 or AMES_3818 or AMES_4938 or AMES_6276 or AMES_7060 or AMES_7090 or AMES_7775.
- H(+) + NADH(2-) + NH4(+) + 3-methyl-2-oxobutanoate <-> L-valine zwitterion + H2O + NAD(+) in the intracellular. L-Valine:NAD+ oxidoreductase(deaminating) (EC 1.4.1.23, 1.4.1.9), encoded by AMES_6856 or AMES_2159 or AMES_4696.
- H(+) + NADH(2-) + NH4(+) + 4-methyl-2-oxopentanoate <-> L-leucine zwitterion + H2O + NAD(+) in the intracellular. L-leucine:NAD+ oxidoreductase (deaminating) (EC 1.4.1.9), encoded by AMES_2159 or AMES_4696.
- 4-methyl-2-oxopentanoate + L-glutamate <-> L-leucine zwitterion + 2-oxoglutarate in the intracellular. L-Leucine:2-oxoglutarate aminotransferase (EC 2.6.1.42, 2.6.1.6, 2.6.1.67), encoded by AMES_2159 or AMES_4696.
- 3-methyl-2-oxobutanoate + L-glutamate <-> L-valine zwitterion + 2-oxoglutarate in the intracellular. L-Valine:2-oxoglutarate aminotransferase (EC 2.6.1.42, 2.6.1.6), encoded by AMES_2159 or AMES_4696 or AMES_6856.
- 2-oxoglutarate + L-isoleucine zwitterion <-> (S)-3-methyl-2-oxovalerate + L-glutamate in the intracellular. L-Isoleucine:2-oxoglutarate aminotransferase (EC 2.6.1.42, 2.6.1.67), encoded by AMES_2159 or AMES_4696.
- H2O + L-isoleucine zwitterion + dioxygen <-> NH4(+) + hydrogen peroxide + (S)-3-methyl-2-oxovalerate in the intracellular. L-Isoleucine:oxygen oxidoreductase (deaminating) (EC 1.4.3.2), encoded by AMES_2159 or AMES_4696.
- 2-oxoglutarate + (S)-3-aminoisobutyric acid zwitterion <-> L-glutamate + (S)-methylmalonate semialdehyde in the intracellular. L-3-amino-isobutanoate:2-oxoglutarate aminotransferase (EC 2.6.1.22), encoded by AMES_1189.
- H(+) + (S)-methylmalonyl-CoA(5-) + ADP + phosphate <-> ATP + bicarbonate + propionyl-CoA(4-) in the intracellular. Propanoyl-CoA:carbon-dioxide ligase (ADP-forming) (EC 6.4.1.3), encoded by AMES_0943 or AMES_2859.
- H(+) + ADP + phosphate + 3-methylglutaconyl-CoA <-> ATP + 3-methylbut-2-enoyl-CoA + bicarbonate in the intracellular. 3-Methylcrotonoyl-CoA:carbon-dioxide ligase (ADP-forming) (EC 6.4.1.4), encoded by AMES_7804.
- H2O + 3-methylbut-2-enoyl-CoA <-> 3-hydroxyisovaleryl-CoA in the intracellular. 3-Hydroxyisopentyl-CoA hydro-lyase (EC 4.2.1.17), encoded by AMES_0540 or AMES_1603 or AMES_2454 or AMES_2530 or AMES_3338 or AMES_3347 or AMES_3811 or AMES_3818 or AMES_4938 or AMES_6276 or AMES_7060 or AMES_7090 or AMES_7775.
- succinyl-CoA(5-) <-> (R)-methylmalonyl-CoA(5-) in the intracellular. (R)-Methylmalonyl-CoA CoA-carbonylmutase (EC 5.4.99.2), encoded by AMES_0910 or AMES_0911 or AMES_2471.
- (R)-methylmalonyl-CoA(5-) <-> (S)-methylmalonyl-CoA(5-) in the intracellular. Methylmalonyl-CoA epimerase (EC 5.1.99.1), encoded by AMES_1567.
- H2O + methacrylyl-CoA <-> (S)-3-hydroxyisobutyryl-CoA in the intracellular. (S)-3-Hydroxyisobutyryl-CoA hydro-lyase (EC 4.2.1.17), encoded by AMES_0540 or AMES_1603 or AMES_2454 or AMES_2530 or AMES_3338 or AMES_3347 or AMES_3811 or AMES_3818 or AMES_4938 or AMES_6276 or AMES_7060 or AMES_7090 or AMES_7775.

Genes: AMES_0917, AMES_2078, AMES_2149, AMES_6826, AMES_0538, AMES_0539, AMES_2148, AMES_7014, AMES_1971, AMES_2096, AMES_7457, AMES_7458, AMES_7459, AMES_9079, AMES_9080, AMES_9081, AMES_1568, AMES_2522, AMES_2527, AMES_3343, AMES_3791, AMES_6848, AMES_7091, AMES_7776, AMES_7986, AMES_9097, AMES_0971, AMES_1452, AMES_6567, AMES_7804, AMES_0540, AMES_1603, AMES_2454, AMES_2530, AMES_3338, AMES_3347, AMES_3811, AMES_3818, AMES_4938, AMES_6276, AMES_7060, AMES_7090, AMES_7775, AMES_2159, AMES_4696, AMES_6856, AMES_0910, AMES_0911, AMES_2471, AMES_1567, AMES_0943, AMES_2859, AMES_3012, AMES_6536, AMES_1189